Lactobacillus fermentum strain LAC FRN-92 (Tjmoutinho/Lactobacillus): Glycerolipid metabolism
Organism: Limosilactobacillus fermentum
4 reactions and 10 genes.
The model file names no subsystems; reactions are grouped by the subsystem or pathway that their identifiers have in BiGG, VMH, KEGG or MetaCyc, so a group may be only a fragment of its pathway.

1. glycerol:NAD+ 2-oxidoreductase (rxn00762_c), EC 1.1.1.6
   NAD + Glycerol <-> NADH + H+ + Glycerone  (cytosol)
   Genes: 1613_._136_._peg_._1122 or 1613_._136_._peg_._1122

2. ATP:glycerol 3-phosphotransferase (rxn00615_c), EC 2.7.1.30
   ATP + Glycerol <-> ADP + H+ + Glycerol-3-phosphate  (cytosol)
   Genes: 1613_._136_._peg_._596

3. Glycerol:NAD+ oxidoreductase (rxn00763_c), EC 1.1.1.-, 1.1.1.1, 1.1.1.21
   NAD + Glycerol <-> NADH + H+ + D-Glyceraldehyde  (cytosol)
   Genes: 1613_._136_._peg_._1352 or 1613_._136_._peg_._143 or 1613_._136_._peg_._1486 or 1613_._136_._peg_._1739 or 1613_._136_._peg_._1759 or 1613_._136_._peg_._1760 or 1613_._136_._peg_._93

4. propane-1,3-diol:NAD+ 1-oxidoreductase (rxn02235_c), EC 1.1.1.202
   NAD + 1,3-Propanediol <-> NADH + H+ + 3-Hydroxypropanal  (cytosol)
   Genes: 1613_._136_._peg_._1875 or 1613_._136_._peg_._1875